Nucleotide metabolism - Enterobacter adelaidei
KEGG pathway eax01232
Organism: Enterobacter adelaidei (Prokaryotes > Bacteria > Enterobacteria > Enterobacter)
Projected from a reference pathway through KEGG orthologs, so not all of it need apply to this organism.
Only part of this genome's gene assignments is listed here.
Class: Pathway map

Deoxyribonucleotide biosynthesis, ADP/GDP/CDP/UDP => dATP/dGTP/dCTP/dUTP (module M00053, complete in this genome):
1. ADP => dADP. dADP + Thioredoxin disulfide + H2O <=> Thioredoxin + ADP (R02017, EC 1.17.4.1). Catalysed by ribonucleoside-diphosphate reductase alpha chain: nrdA (AAHF05_15155), nrdE (AAHF05_17475); ribonucleoside-diphosphate reductase beta chain: nrdB (AAHF05_15160), nrdF (AAHF05_17480).
2. dADP <=> dATP. ATP + dADP <=> ADP + dATP (R01137, EC 2.7.4.6). Catalysed by nucleoside-diphosphate kinase: ndk (AAHF05_16705).
3. New starting compound: GDP => dGDP. dGDP + Thioredoxin disulfide + H2O <=> GDP + Thioredoxin (R02019, EC 1.17.4.1). Catalysed by ribonucleoside-diphosphate reductase alpha chain: nrdA, nrdE; ribonucleoside-diphosphate reductase beta chain: nrdB, nrdF.
4. dGDP <=> dGTP. ATP + dGDP <=> ADP + dGTP (R01857, EC 2.7.4.6). Catalysed by nucleoside-diphosphate kinase: ndk.
5. New starting compound: CDP => dCDP. dCDP + Thioredoxin disulfide + H2O <=> Thioredoxin + CDP (R02024, EC 1.17.4.1). Catalysed by ribonucleoside-diphosphate reductase alpha chain: nrdA, nrdE; ribonucleoside-diphosphate reductase beta chain: nrdB, nrdF.
6. dCDP <=> dCTP. ATP + dCDP <=> ADP + dCTP (R02326, EC 2.7.4.6). Catalysed by nucleoside-diphosphate kinase: ndk.
7. New starting compound: UDP <=> dUDP. dUDP + Thioredoxin disulfide + H2O <=> Thioredoxin + UDP (R02018, EC 1.17.4.1). Catalysed by ribonucleoside-diphosphate reductase alpha chain: nrdA, nrdE; ribonucleoside-diphosphate reductase beta chain: nrdB, nrdF.
8. dUDP <=> dUTP. ATP + dUDP <=> ADP + dUTP (R02331, EC 2.7.4.6). Catalysed by nucleoside-diphosphate kinase: ndk.

Pyrimidine deoxyribonucleotide biosynthesis, UDP => dTTP (module M00938, complete in this genome):
1. UDP <=> dUDP. Reaction R02018 (nrdA, nrdE, nrdB, nrdF), as in step 7 of module M00053.
2. dUDP <=> dUTP. Reaction R02331 (ndk), as in step 8 of module M00053.
3. dUTP => dUMP. dUTP + H2O <=> dUMP + Diphosphate (R02100, EC 3.6.1.23). Catalysed by dUTP diphosphatase: dut (AAHF05_00535).
4. dUMP => dTMP. dUMP + 5,10-Methylenetetrahydrofolate <=> Dihydrofolate + dTMP (R02101, EC 2.1.1.45). Catalysed by thymidylate synthase: thyA (AAHF05_18255).
5. dTMP => dTDP. ATP + dTMP <=> ADP + dTDP (R02094, EC 2.7.4.9). Catalysed by dTMP kinase: tmk (AAHF05_08645).
6. dTDP <=> dTTP. ATP + dTDP <=> ADP + dTTP (R02093, EC 2.7.4.6). Catalysed by nucleoside-diphosphate kinase: ndk.

Guanine ribonucleotide biosynthesis, IMP => GDP,GTP (module M00050, complete in this genome):
1. IMP => Xanthosine 5'-phosphate. IMP + NAD+ + H2O <=> Xanthosine 5'-phosphate + NADH + H+ (R01130, EC 1.1.1.205). Catalysed by IMP dehydrogenase: guaB (AAHF05_16635).
2. Xanthosine 5'-phosphate => GMP. ATP + Xanthosine 5'-phosphate + Ammonia <=> AMP + Diphosphate + GMP (R01230, EC 6.3.5.2). Catalysed by GMP synthase (glutamine-hydrolysing): guaA (AAHF05_16630). Alternatively: ATP + Xanthosine 5'-phosphate + L-Glutamine + H2O <=> AMP + Diphosphate + GMP + L-Glutamate (R01231, EC 6.3.5.2). Catalysed by GMP synthase (glutamine-hydrolysing): guaA.
3. GMP <=> GDP. ATP + GMP <=> ADP + GDP (R00332, EC 2.7.4.8). Catalysed by guanylate kinase: gmk (AAHF05_00370).
4. GDP <=> GTP. ATP + GDP <=> ADP + GTP (R00330, EC 2.7.4.6). Catalysed by nucleoside-diphosphate kinase: ndk.

Pyrimidine ribonucleotide biosynthesis, UMP => UDP/UTP,CDP/CTP (module M00052, complete in this genome):
1. UMP <=> UDP. ATP + UMP <=> ADP + UDP (R00158, EC 2.7.4.22). Catalysed by uridylate kinase: pyrH (AAHF05_03985).
2. UDP <=> UTP. ATP + UDP <=> ADP + UTP (R00156, EC 2.7.4.6). Catalysed by nucleoside-diphosphate kinase: ndk.
3. UTP => CTP. ATP + UTP + Ammonia <=> ADP + Orthophosphate + CTP (R00571, EC 6.3.4.2). Catalysed by CTP synthase: pyrG (AAHF05_18060). Alternatively: ATP + UTP + L-Glutamine + H2O <=> ADP + Orthophosphate + CTP + L-Glutamate (R00573, EC 6.3.4.2). Catalysed by CTP synthase: pyrG.
4. CTP <=> CDP. ATP + CDP <=> ADP + CTP (R00570, EC 2.7.4.6). Catalysed by nucleoside-diphosphate kinase: ndk.

Adenine ribonucleotide biosynthesis, IMP => ADP,ATP (module M00049, complete in this genome):
1. IMP => N6-(1,2-Dicarboxyethyl)-AMP. GTP + IMP + L-Aspartate <=> GDP + Orthophosphate + N6-(1,2-Dicarboxyethyl)-AMP (R01135, EC 6.3.4.4). Catalysed by adenylosuccinate synthase: AAHF05_02070.
2. N6-(1,2-Dicarboxyethyl)-AMP => AMP. N6-(1,2-Dicarboxyethyl)-AMP <=> Fumarate + AMP (R01083, EC 4.3.2.2). Catalysed by adenylosuccinate lyase: purB (AAHF05_08810).
3. AMP <=> ADP. ATP + AMP <=> 2 ADP (R00127, EC 2.7.4.3). Catalysed by adenylate kinase: adk (AAHF05_05080).
4. ADP <=> ATP. ATP + NDP <=> ADP + Nucleoside triphosphate (R00331, EC 2.7.4.6). Catalysed by nucleoside-diphosphate kinase: ndk.

Adenine ribonucleotide degradation, AMP => Urate (module M00958, partly present):
1. AMP => IMP. Reaction R00181.
2. IMP => Inosine. IMP + H2O <=> Inosine + Orthophosphate (R01126, EC 3.1.3.5, 3.1.3.-). Catalysed by 5'-nucleotidase: nagD (AAHF05_05980); 5'/3'-nucleotidase: surE (AAHF05_17955); 5'-nucleotidase / UDP-sugar diphosphatase: ushA (AAHF05_05105); GMP/IMP 5'-nucleotidase: yrfG (AAHF05_20860).
3. From the substrate of step 1: AMP => Adenosine. AMP + H2O <=> Adenosine + Orthophosphate (R00183, EC 3.1.3.5). Catalysed by 5'-nucleotidase: nagD; 5'/3'-nucleotidase: surE; 5'-nucleotidase / UDP-sugar diphosphatase: ushA.
4. Adenosine => Inosine. Adenosine + H2O <=> Inosine + Ammonia (R01560, EC 3.5.4.4). Catalysed by adenosine deaminase: add (AAHF05_09755); purine-nucleoside/S-methyl-5'-thioadenosine phosphorylase / adenosine deaminase: yfiH (AAHF05_17045).
5. Inosine <=> Hypoxanthine. Inosine + Orthophosphate <=> Hypoxanthine + alpha-D-Ribose 1-phosphate (R01863, EC 2.4.2.1). Catalysed by purine-nucleoside phosphorylase: xapA (AAHF05_16150); purine-nucleoside phosphorylase: deoD (AAHF05_03085); purine-nucleoside/S-methyl-5'-thioadenosine phosphorylase / adenosine deaminase: yfiH; purine/pyrimidine-nucleoside phosphorylase: ppnP (AAHF05_04600).
6. Hypoxanthine => Xanthine. Reaction R01768 or R01769.
7. Xanthine => Urate. Reaction R02103 or R02107.

Guanine ribonucleotide degradation, GMP => Urate (module M00959, partly present):
1. GMP => Guanosine. GMP + H2O <=> Guanosine + Orthophosphate (R01227, EC 3.1.3.5, 3.1.3.-). Catalysed by 5'-nucleotidase: nagD; 5'/3'-nucleotidase: surE; 5'-nucleotidase / UDP-sugar diphosphatase: ushA; GMP/IMP 5'-nucleotidase: yrfG.
2. Guanosine <=> Guanine. Guanosine + Orthophosphate <=> Guanine + alpha-D-Ribose 1-phosphate (R02147, EC 2.4.2.1). Catalysed by purine-nucleoside phosphorylase: xapA; purine-nucleoside phosphorylase: deoD; purine-nucleoside/S-methyl-5'-thioadenosine phosphorylase / adenosine deaminase: yfiH; purine/pyrimidine-nucleoside phosphorylase: ppnP.
3. Guanine => Xanthine. Guanine + H2O <=> Xanthine + Ammonia (R01676, EC 3.5.4.3). Catalysed by guanine deaminase: guaD (AAHF05_07850).
4. Xanthine => Urate. Reaction R02103 or R02107.

Further reactions:
AMP => Adenine. AMP + H2O <=> Adenine + D-Ribose 5-phosphate (R00182, EC 3.2.2.4). Catalysed by AMP nucleosidase: AAHF05_14030; pyrimidine/purine-5'-nucleotide nucleosidase: ppnN (AAHF05_18130).
Adenine <=> AMP. AMP + Diphosphate <=> Adenine + 5-Phospho-alpha-D-ribose 1-diphosphate (R00190, EC 2.4.2.7). Catalysed by adenine phosphoribosyltransferase: apt (AAHF05_05055).
Hypoxanthine => IMP. IMP + Diphosphate <=> Hypoxanthine + 5-Phospho-alpha-D-ribose 1-diphosphate (R01132, EC 2.4.2.8). Catalysed by hypoxanthine phosphoribosyltransferase: hpt (AAHF05_03770).
GMP => IMP. IMP + Ammonia + NADP+ <=> GMP + NADPH + H+ (R01134, EC 1.7.1.7). Catalysed by GMP reductase: AAHF05_03640.
dGTP => Deoxyguanosine. dGTP + H2O <=> Deoxyguanosine + Triphosphate (R01856, EC 3.1.5.1). Catalysed by dGTPase: dgt (AAHF05_03940).
dGMP => Deoxyguanosine. dGMP + H2O <=> Deoxyguanosine + Orthophosphate (R01968, EC 3.1.3.5, 3.1.3.89). Catalysed by 5'-nucleotidase: nagD; 5'/3'-nucleotidase: surE; 5'-deoxynucleotidase: yfbR (AAHF05_15330); 5'-nucleotidase / UDP-sugar diphosphatase: ushA.
Deoxyguanosine <=> Guanine. Deoxyguanosine + Orthophosphate <=> Guanine + 2-Deoxy-D-ribose 1-phosphate (R01969, EC 2.4.2.1). Catalysed by purine-nucleoside phosphorylase: xapA; purine-nucleoside phosphorylase: deoD.
Guanine => GMP. GMP + Diphosphate <=> Guanine + 5-Phospho-alpha-D-ribose 1-diphosphate (R01229, EC 2.4.2.22, 2.4.2.8). Catalysed by hypoxanthine phosphoribosyltransferase: hpt; xanthine phosphoribosyltransferase: gpt (AAHF05_04325).
dGMP <=> dGDP. ATP + dGMP <=> ADP + dGDP (R02090, EC 2.7.4.8). Catalysed by guanylate kinase: gmk.
CMP => Cytosine. CMP + H2O <=> Cytosine + D-Ribose 5-phosphate (R00510, EC 3.2.2.10). Catalysed by pyrimidine/purine-5'-nucleotide nucleosidase: ppnN.
Cytosine => Uracil. Cytosine + H2O <=> Uracil + Ammonia (R00974, EC 3.5.4.1). Catalysed by cytosine/creatinine deaminase: AAHF05_20760.
Uracil => UMP. UMP + Diphosphate <=> Uracil + 5-Phospho-alpha-D-ribose 1-diphosphate (R00966, EC 2.4.2.9). Catalysed by uracil phosphoribosyltransferase: upp (AAHF05_16450).
UMP => Uridine. UMP + H2O <=> Uridine + Orthophosphate (R00963, EC 3.1.3.5, 3.1.3.-). Catalysed by 5'-nucleotidase: nagD; 5'/3'-nucleotidase: surE; pyrimidine 5'-nucleotidase: yjjG (AAHF05_03030); 5'-nucleotidase / UDP-sugar diphosphatase: ushA.
Uridine => UMP. ATP + Uridine <=> ADP + UMP (R00964, EC 2.7.1.48). Catalysed by uridine kinase: udk (AAHF05_14565).
UMP => Uracil. UMP + H2O <=> Uracil + D-Ribose 5-phosphate (R12955, EC 3.2.2.10). Catalysed by pyrimidine/purine-5'-nucleotide nucleosidase: ppnN.
Uridine => UMP. GTP + Uridine <=> GDP + UMP (R00968, EC 2.7.1.48). Catalysed by uridine kinase: udk.
Uridine => Uracil. Uridine + H2O <=> Uracil + D-Ribose (R01080, EC 3.2.2.3, 3.2.2.8). Catalysed by pyrimidine-specific ribonucleoside hydrolase: rihA (AAHF05_05885).
Uridine <=> Uracil. Uridine + Orthophosphate <=> Uracil + alpha-D-Ribose 1-phosphate (R01876, EC 2.4.2.2, 2.4.2.3). Catalysed by uridine phosphorylase: udp (AAHF05_21405); purine/pyrimidine-nucleoside phosphorylase: ppnP.
CMP => Cytidine. CMP + H2O <=> Cytidine + Orthophosphate (R00511, EC 3.1.3.5, 3.1.3.-). Catalysed by 5'-nucleotidase: nagD; 5'/3'-nucleotidase: surE; pyrimidine 5'-nucleotidase: yjjG; 5'-nucleotidase / UDP-sugar diphosphatase: ushA.
Cytidine => CMP. ATP + Cytidine <=> ADP + CMP (R00513, EC 2.7.1.48). Catalysed by uridine kinase: udk.
CMP <=> CDP. ATP + CMP <=> ADP + CDP (R00512, EC 2.7.4.25). Catalysed by CMP/dCMP kinase: cmk (AAHF05_07275).
Cytidine => CMP. GTP + Cytidine <=> GDP + CMP (R00517, EC 2.7.1.48). Catalysed by uridine kinase: udk.
Cytidine => Uridine. Cytidine + H2O <=> Uridine + Ammonia (R01878, EC 3.5.4.5). Catalysed by cytidine deaminase: cdd (AAHF05_14875).
Cytidine => Cytosine. Cytidine + H2O <=> Cytosine + D-Ribose (R02137, EC 3.2.2.8). Catalysed by pyrimidine-specific ribonucleoside hydrolase: rihA.
Cytidine <=> Cytosine. Cytidine + Orthophosphate <=> Cytosine + alpha-D-Ribose 1-phosphate (R02296, EC 2.4.2.2). Catalysed by purine/pyrimidine-nucleoside phosphorylase: ppnP.
dCTP => dCMP. dCTP + H2O <=> dCMP + Diphosphate (R01668, EC 3.6.1.65). Catalysed by (d)CTP diphosphatase: AAHF05_09005.
dUMP => dUDP. ATP + dUMP <=> ADP + dUDP (R02098, EC 2.7.4.9). Catalysed by dTMP kinase: tmk.
dUMP => Deoxyuridine. dUMP + H2O <=> Deoxyuridine + Orthophosphate (R02102, EC 3.1.3.5, 3.1.3.89, 3.1.3.-). Catalysed by 5'-nucleotidase: nagD; 5'/3'-nucleotidase: surE; 5'-deoxynucleotidase: yfbR; pyrimidine 5'-nucleotidase: yjjG; 5'-nucleotidase / UDP-sugar diphosphatase: ushA.
Deoxyuridine => dUMP. ATP + Deoxyuridine <=> ADP + dUMP (R02099, EC 2.7.1.21). Catalysed by thymidine kinase: tdk (AAHF05_12350).
dCMP => Deoxycytidine. dCMP + H2O <=> Deoxycytidine + Orthophosphate (R01664, EC 3.1.3.5, 3.1.3.89, 3.1.3.-). Catalysed by 5'-nucleotidase: nagD; 5'/3'-nucleotidase: surE; 5'-deoxynucleotidase: yfbR; pyrimidine 5'-nucleotidase: yjjG; 5'-nucleotidase / UDP-sugar diphosphatase: ushA.
dCMP <=> dCDP. ATP + dCMP <=> ADP + dCDP (R01665, EC 2.7.4.25). Catalysed by CMP/dCMP kinase: cmk.
Deoxycytidine => Deoxyuridine. Deoxycytidine + H2O <=> Deoxyuridine + Ammonia (R02485, EC 3.5.4.5). Catalysed by cytidine deaminase: cdd.
dCTP => dUTP. dCTP + H2O <=> dUTP + Ammonia (R02325, EC 3.5.4.13). Catalysed by dCTP deaminase: dcd (AAHF05_14560).
dTMP => Thymidine. dTMP + H2O <=> Thymidine + Orthophosphate (R01569, EC 3.1.3.5, 3.1.3.89, 3.1.3.-). Catalysed by 5'-nucleotidase: nagD; 5'/3'-nucleotidase: surE; 5'-deoxynucleotidase: yfbR; pyrimidine 5'-nucleotidase: yjjG; 5'-nucleotidase / UDP-sugar diphosphatase: ushA.
Thymidine => dTMP. ATP + Thymidine <=> ADP + dTMP (R01567, EC 2.7.1.21). Catalysed by thymidine kinase: tdk.
dTMP => Thymine. dTMP + H2O <=> Thymine + 2-Deoxy-D-ribose 1-phosphate (R12956, EC 3.2.2.10). Catalysed by pyrimidine/purine-5'-nucleotide nucleosidase: ppnN.
Thymidine <=> Thymine. Thymidine + Orthophosphate <=> Thymine + 2-Deoxy-D-ribose 1-phosphate (R01570, EC 2.4.2.2, 2.4.2.4). Catalysed by thymidine phosphorylase: deoA (AAHF05_03075); purine/pyrimidine-nucleoside phosphorylase: ppnP.
dTTP => dTMP. dTTP + H2O <=> dTMP + Diphosphate (R11323, EC 3.6.1.9). Catalysed by nucleoside triphosphate diphosphatase: mazG (AAHF05_18065).
Inosine <=> IMP. ATP + Inosine <=> ADP + IMP (R01131, EC 2.7.1.73). Catalysed by inosine kinase: AAHF05_05090.
Adenosine <=> Adenine. Adenosine + Orthophosphate <=> Adenine + alpha-D-Ribose 1-phosphate (R01561, EC 2.4.2.1). Catalysed by purine-nucleoside phosphorylase: xapA; purine-nucleoside phosphorylase: deoD; purine-nucleoside/S-methyl-5'-thioadenosine phosphorylase / adenosine deaminase: yfiH; purine/pyrimidine-nucleoside phosphorylase: ppnP.
Xanthine => Xanthosine 5'-phosphate. Xanthosine 5'-phosphate + Diphosphate <=> Xanthine + 5-Phospho-alpha-D-ribose 1-diphosphate (R02142, EC 2.4.2.22, 2.4.2.8). Catalysed by hypoxanthine phosphoribosyltransferase: hpt; xanthine phosphoribosyltransferase: gpt.
Xanthosine 5'-phosphate => Xanthosine. Xanthosine 5'-phosphate + H2O <=> Xanthosine + Orthophosphate (R02719, EC 3.1.3.5). Catalysed by 5'-nucleotidase: nagD; 5'/3'-nucleotidase: surE; 5'-nucleotidase / UDP-sugar diphosphatase: ushA.
Xanthosine <=> Xanthine. Xanthosine + Orthophosphate <=> Xanthine + alpha-D-Ribose 1-phosphate (R02297, EC 2.4.2.1). Catalysed by purine-nucleoside phosphorylase: xapA; purine-nucleoside phosphorylase: deoD; purine/pyrimidine-nucleoside phosphorylase: ppnP.
ATP => AMP. ATP + H2O <=> AMP + Diphosphate (R00087, EC 3.6.1.9). Catalysed by nucleoside triphosphate diphosphatase: mazG.
ATP => dATP. ATP + Formate <=> dATP + CO2 + H2O (R11634, EC 1.1.98.6). Catalysed by ribonucleoside-triphosphate reductase (formate): nrdD (AAHF05_02405).
GTP => GMP. GTP + H2O <=> GMP + Diphosphate (R00426, EC 3.6.1.9). Catalysed by nucleoside triphosphate diphosphatase: mazG.
GTP => dGTP. GTP + Formate <=> dGTP + CO2 + H2O (R11633, EC 1.1.98.6). Catalysed by ribonucleoside-triphosphate reductase (formate): nrdD.
UTP => UMP. UTP + H2O <=> UMP + Diphosphate (R00662, EC 3.6.1.9). Catalysed by nucleoside triphosphate diphosphatase: mazG.
UTP => dUTP. UTP + Formate <=> dUTP + CO2 + H2O (R11635, EC 1.1.98.6). Catalysed by ribonucleoside-triphosphate reductase (formate): nrdD.
CTP => CMP. CTP + H2O <=> CMP + Diphosphate (R00515, EC 3.6.1.65, 3.6.1.9). Catalysed by nucleoside triphosphate diphosphatase: mazG; (d)CTP diphosphatase: AAHF05_09005.
CTP => dCTP. CTP + Formate <=> dCTP + CO2 + H2O (R11636, EC 1.1.98.6). Catalysed by ribonucleoside-triphosphate reductase (formate): nrdD.
Guanosine <=> GMP. ATP + Guanosine <=> ADP + GMP (R01228, EC 2.7.1.73). Catalysed by inosine kinase: AAHF05_05090.
XTP => Xanthosine 5'-phosphate. XTP + H2O <=> Xanthosine 5'-phosphate + Diphosphate (R02720, EC 3.6.1.66). Catalysed by XTP/dITP diphosphohydrolase: AAHF05_18690.
dIDP <=> dITP. ATP + dIDP <=> ADP + dITP (R03530, EC 2.7.4.6). Catalysed by nucleoside-diphosphate kinase: ndk.
dITP => 2'-Deoxyinosine 5'-phosphate. dITP + H2O <=> 2'-Deoxyinosine 5'-phosphate + Diphosphate (R03531, EC 3.6.1.66). Catalysed by XTP/dITP diphosphohydrolase: AAHF05_18690.
2'-Deoxyinosine 5'-phosphate => Deoxyinosine. 2'-Deoxyinosine 5'-phosphate + H2O <=> Deoxyinosine + Orthophosphate (R12958, EC 3.1.3.5, 3.1.3.89). Catalysed by 5'-nucleotidase: nagD; 5'/3'-nucleotidase: surE; 5'-deoxynucleotidase: yfbR; 5'-nucleotidase / UDP-sugar diphosphatase: ushA.
Deoxyinosine <=> Hypoxanthine. Deoxyinosine + Orthophosphate <=> Hypoxanthine + 2-Deoxy-D-ribose 1-phosphate (R02748, EC 2.4.2.1). Catalysed by purine-nucleoside phosphorylase: xapA; purine-nucleoside phosphorylase: deoD.
XTP => XDP. XTP + H2O <=> XDP + Orthophosphate (R12589, EC 3.6.1.73). Catalysed by inosine/xanthosine triphosphatase: yjjX (AAHF05_03140).
ITP => IDP. ITP + H2O <=> IDP + Orthophosphate (R00719, EC 3.6.1.73). Catalysed by inosine/xanthosine triphosphatase: yjjX.
IDP <=> ITP. ATP + IDP <=> ADP + ITP (R00722, EC 2.7.4.6). Catalysed by nucleoside-diphosphate kinase: ndk.
dAMP <=> dADP. ATP + dAMP <=> ADP + dADP (R01547, EC 2.7.4.3). Catalysed by adenylate kinase: adk.
dAMP => Deoxyadenosine. dAMP + H2O <=> Deoxyadenosine + Orthophosphate (R02088, EC 3.1.3.5, 3.1.3.89). Catalysed by 5'-nucleotidase: nagD; 5'/3'-nucleotidase: surE; 5'-deoxynucleotidase: yfbR; 5'-nucleotidase / UDP-sugar diphosphatase: ushA.
Deoxyadenosine => Deoxyinosine. Deoxyadenosine + H2O <=> Deoxyinosine + Ammonia (R02556, EC 3.5.4.4). Catalysed by adenosine deaminase: add.
Deoxyadenosine <=> Adenine. Deoxyadenosine + Orthophosphate <=> Adenine + 2-Deoxy-D-ribose 1-phosphate (R02557, EC 2.4.2.1). Catalysed by purine-nucleoside phosphorylase: xapA; purine-nucleoside phosphorylase: deoD.

Modules complete in this genome:
Adenine ribonucleotide biosynthesis, IMP => ADP,ATP (M00049)
Guanine ribonucleotide biosynthesis, IMP => GDP,GTP (M00050)
Pyrimidine ribonucleotide biosynthesis, UMP => UDP/UTP,CDP/CTP (M00052)
Deoxyribonucleotide biosynthesis, ADP/GDP/CDP/UDP => dATP/dGTP/dCTP/dUTP (M00053)
Pyrimidine deoxyribonucleotide biosynthesis, UDP => dTTP (M00938)
